Cofactor and Prosthetic Group Biosynthesis in an organism or community that the file does not name
Subsystem of SRR9275259.asm1 (Gibbons-Lab/2021_microbiome_course_data), a genome-scale metabolic model of an organism or community that the file does not name. It holds 102 reactions and 75 genes.
The model file names no subsystems; reactions are grouped by the subsystem or pathway that their identifiers have in BiGG, VMH, KEGG or MetaCyc, so a group may be only a fragment of its pathway.

1. 4-amino-4-deoxychorismate synthase, EC 2.6.1.85
   Chorismate + L-Glutamine => 4-amino-4-deoxychorismate + L-Glutamate  (cytosol)
   Genes: k141_1464_329 or k141_1643_83 or k141_76_18 or (k141_1464_329 and k141_76_18) or (k141_1643_83 and k141_76_18)

2. 4-aminobenzoate synthase, EC 4.1.3.38
   4-amino-4-deoxychorismate => 4-Aminobenzoate + H+ + Pyruvate  (cytosol)
   Genes: k141_1464_329 or k141_1464_330 or k141_860_63 or (k141_1464_329 and k141_76_18)

3. Dihydropteroate synthase, EC 2.5.1.15
   4-Aminobenzoate + 6-hydroxymethyl-dihydropterin pyrophosphate => Dihydropteroate + Diphosphate  (cytosol)
   Genes: k141_1527_86

4. Dihydrofolate synthase, EC 6.3.2.12, 6.3.2.17
   ATP + Dihydropteroate + L-Glutamate => ADP + 7,8-Dihydrofolate + H+ + Phosphate  (cytosol)
   Genes: k141_1464_190

5. Dihydrofolate reductase, EC 1.5.1.3
   7,8-Dihydrofolate + H+ + Nicotinamide adenine dinucleotide phosphate - reduced <=> Nicotinamide adenine dinucleotide phosphate + 5,6,7,8-Tetrahydrofolate  (cytosol)
   Genes: k141_1527_86 or k141_183_164 or k141_183_165

6. 1-deoxy-D-xylulose 5-phosphate synthase, EC 2.2.1.7
   Glyceraldehyde 3-phosphate + H+ + Pyruvate => CO2 + 1-deoxy-D-xylulose 5-phosphate  (cytosol)
   Genes: k141_97_87

7. 1-deoxy-D-xylulose reductoisomerase, EC 1.1.1.267
   1-deoxy-D-xylulose 5-phosphate + H+ + Nicotinamide adenine dinucleotide phosphate - reduced => 2-C-methyl-D-erythritol 4-phosphate + Nicotinamide adenine dinucleotide phosphate  (cytosol)
   Genes: k141_1464_121

8. 2-C-methyl-D-erythritol 4-phosphate cytidylyltransferase, EC 2.7.7.60
   2-C-methyl-D-erythritol 4-phosphate + CTP + H+ => 4-(cytidine 5'-diphospho)-2-C-methyl-D-erythritol + Diphosphate  (cytosol)
   Genes: k141_1464_322 or k141_183_27

9. 4-(cytidine 5'-diphospho)-2-C-methyl-D-erythritol kinase, EC 2.7.1.148
   4-(cytidine 5'-diphospho)-2-C-methyl-D-erythritol + ATP => 2-phospho-4-(cytidine 5'-diphospho)-2-C-methyl-D-erythritol + ADP + H+  (cytosol)
   Genes: k141_277_72

10. 2-C-methyl-D-erythritol 2,4-cyclodiphosphate synthase, EC 4.6.1.12
   2-phospho-4-(cytidine 5'-diphospho)-2-C-methyl-D-erythritol => 2-C-methyl-D-erythritol 2,4-cyclodiphosphate + CMP  (cytosol)
   Genes: k141_1464_358

11. 2C-methyl-D-erythritol 2,4 cyclodiphosphate dehydratase
   2-C-methyl-D-erythritol 2,4-cyclodiphosphate + Nicotinamide adenine dinucleotide - reduced => 1-hydroxy-2-methyl-2-(E)-butenyl 4-diphosphate + H2O + Nicotinamide adenine dinucleotide  (cytosol)
   Genes: k141_1464_122

12. 1-hydroxy-2-methyl-2-(E)-butenyl 4-diphosphate reductase (dmpp), EC 1.17.1.2
   1-hydroxy-2-methyl-2-(E)-butenyl 4-diphosphate + H+ + Nicotinamide adenine dinucleotide - reduced => Dimethylallyl diphosphate + H2O + Nicotinamide adenine dinucleotide  (cytosol)
   Genes: k141_1464_200 or k141_1464_363

13. Dimethylallyltranstransferase, EC 2.5.1.1
   Dimethylallyl diphosphate + Isopentenyl diphosphate => Geranyl diphosphate + Diphosphate  (cytosol)
   Genes: k141_97_15

14. Geranyltranstransferase, EC 2.5.1.10
   Geranyl diphosphate + Isopentenyl diphosphate => Farnesyl diphosphate + Diphosphate  (cytosol)
   Genes: k141_1464_125 or k141_97_15

15. Octaprenyl pyrophosphate synthase, EC 2.5.1.90
   Farnesyl diphosphate + 5 Isopentenyl diphosphate => All-trans-Octaprenyl diphosphate + 5 Diphosphate  (cytosol)
   Genes: k141_97_15

16. 1,4-dihydroxy-2-naphthoate octaprenyltransferase
   1,4-Dihydroxy-2-naphthoate + All-trans-Octaprenyl diphosphate => 2-Demethylmenaquinone 8 + CO2 + H+ + Diphosphate  (cytosol)
   Genes: k141_183_153

17. S-adenosylmethione:2-demethylmenaquinone methyltransferase
   2-Demethylmenaquinone 8 + S-Adenosyl-L-methionine => S-Adenosyl-L-homocysteine + H+ + Menaquinone 8  (cytosol)

18. L-aspartate oxidase
   L-Aspartate + Menaquinone 8 => H+ + Iminoaspartate + Menaquinol 8  (cytosol)
   Genes: k141_1464_215

19. Quinolinate synthase, EC 2.5.1.72
   Dihydroxyacetone phosphate + Iminoaspartate => 2 H2O + Phosphate + Quinolinate  (cytosol)
   Genes: k141_1464_214

20. Nicotinate-nucleotide diphosphorylase (carboxylating), EC 2.4.2.19
   2 H+ + 5-Phospho-alpha-D-ribose 1-diphosphate + Quinolinate => CO2 + Nicotinate D-ribonucleotide + Diphosphate  (cytosol)
   Genes: k141_1464_216

21. 1,4-dihydroxy-2-naphthoate octaprenyltransferase, EC 2.5.1.74
   1,4-Dihydroxy-2-naphthoate + H+ + All-trans-Octaprenyl diphosphate => 2-Demethylmenaquinol 8 + CO2 + Diphosphate  (cytosol)
   Genes: k141_183_153

22. Hydroxybenzoate octaprenyltransferase, EC 2.5.1.39
   4-Hydroxybenzoate + All-trans-Octaprenyl diphosphate => 3-Octaprenyl-4-hydroxybenzoate + Diphosphate  (cytosol)

23. Octaprenyl-hydroxybenzoate decarboxylase, EC 4.1.1.98
   3-Octaprenyl-4-hydroxybenzoate + H+ => 2-Octaprenylphenol + CO2  (cytosol)

24. 2-Octaprenylphenol hydroxylase
   2-Octaprenylphenol + 0.5 O2 => 2-Octaprenyl-6-hydroxyphenol  (cytosol)
   Genes: k141_1617_42

25. Undecaprenyl diphosphate synthase, EC 2.5.1.31
   Farnesyl diphosphate + 8 Isopentenyl diphosphate + H+ => 8 Diphosphate + Undecaprenyl diphosphate  (cytosol)
   Genes: k141_1464_125

26. 1-hydroxy-2-methyl-2-(E)-butenyl 4-diphosphate reductase (ipdp), EC 1.17.1.2
   1-hydroxy-2-methyl-2-(E)-butenyl 4-diphosphate + H+ + Nicotinamide adenine dinucleotide - reduced => H2O + Isopentenyl diphosphate + Nicotinamide adenine dinucleotide  (cytosol)
   Genes: k141_1464_200 or k141_1464_363

27. Thiazole phosphate synthesis
   ATP + L-Cysteine + 1-deoxy-D-xylulose 5-phosphate + L-Tyrosine => 4-Hydroxy-benzyl alcohol + 4-Methyl-5-(2-phosphoethyl)-thiazole + L-Alanine + AMP + CO2 + H2O + H+ + Diphosphate  (cytosol)
   Genes: k141_1464_217 or k141_1464_64 or k141_860_51 or (k141_1464_217 and k141_1464_64) or (k141_1464_217 and k141_1617_124) or (k141_1464_64 and k141_1617_124) or (k141_1464_64 and k141_860_51) or (k141_1464_217 and k141_1464_64 and k141_1617_124)

28. Thiamine-phosphate diphosphorylase, EC 2.5.1.3
   2-Methyl-4-amino-5-hydroxymethylpyrimidine diphosphate + 4-Methyl-5-(2-phosphoethyl)-thiazole + H+ => Diphosphate + Thiamin monophosphate  (cytosol)
   Genes: k141_1464_94 or k141_1464_97

29. Thiamine-phosphate kinase, EC 2.7.4.16
   ATP + Thiamin monophosphate => ADP + Thiamine diphosphate  (cytosol)

30. Thiamin pyrophosphatase, EC 3.6.1.-, 3.6.1.15
   H2O + Thiamine diphosphate => H+ + Phosphate + Thiamin monophosphate  (cytosol)
   Genes: k141_598_160

31. Glutamyl-tRNA synthetase, EC 6.1.1.17, 6.1.1.24
   ATP + L-Glutamate + TRNA (Glu) => AMP + L-Glutamyl-tRNA(Glu) + Diphosphate  (cytosol)
   Genes: k141_598_20

32. Glutamyl-tRNA reductase, EC 1.2.1.70
   L-Glutamyl-tRNA(Glu) + H+ + Nicotinamide adenine dinucleotide phosphate - reduced => L-Glutamate 1-semialdehyde + Nicotinamide adenine dinucleotide phosphate + TRNA (Glu)  (cytosol)

33. Glutamate-1-semialdehyde aminotransferase, EC 5.4.3.8
   L-Glutamate 1-semialdehyde <=> 5-Amino-4-oxopentanoate  (cytosol)
   Genes: k141_485_1

34. Porphobilinogen synthase, EC 4.2.1.24
   2 5-Amino-4-oxopentanoate => 2 H2O + H+ + Porphobilinogen  (cytosol)

35. Hydroxymethylbilane synthase, EC 2.5.1.61, 4.3.1.8
   H2O + 4 Porphobilinogen => Hydroxymethylbilane + 4 Ammonium  (cytosol)

36. Uroporphyrinogen-III synthase, EC 4.2.1.75
   Hydroxymethylbilane => H2O + Uroporphyrinogen III  (cytosol)

37. Uroporphyrinogen decarboxylase (uroporphyrinogen III), EC 4.1.1.37
   4 H+ + Uroporphyrinogen III => 4 CO2 + Coproporphyrinogen III  (cytosol)

38. Coproporphyrinogen oxidase (O2 required), EC 1.3.3.3
   Coproporphyrinogen III + 2 H+ + O2 => 2 CO2 + 2 H2O + Protoporphyrinogen IX  (cytosol)
   Genes: k141_860_28

39. Protoporphyrinogen oxidase (aerobic), EC 1.3.3.4
   1.5 O2 + Protoporphyrinogen IX => 3 H2O + Protoporphyrin  (cytosol)

40. Ferrochelatase, EC 4.99.1.1
   Fe2+ + Protoporphyrin => 2 H+ + Protoheme  (cytosol)

41. Oxygen Independent coproporphyrinogen-III oxidase, EC 1.3.98.3, 1.3.99.22
   2 S-Adenosyl-L-methionine + Coproporphyrinogen III => 2 CO2 + 2 5'-Deoxyadenosine + 2 L-Methionine + Protoporphyrinogen IX  (cytosol)
   Genes: k141_860_28

42. 5'-deoxyadenosine nuclosidase
   5'-Deoxyadenosine + H2O => 5'-deoxyribose + Adenine  (cytosol)

43. Pyridoxal 5-phosphate synthase, EC 4.3.3.6
   Glyceraldehyde 3-phosphate + L-Glutamine + D-Ribulose 5-phosphate <=> L-Glutamate + 3 H2O + H+ + Phosphate + Pyridoxal 5'-phosphate  (cytosol)
   Genes: k141_598_185 or (k141_598_185 and k141_598_186)

44. Pyridoxal 5-phosphate phosphatase, EC 3.1.3.74
   H2O + Pyridoxal 5'-phosphate => Phosphate + Pyridoxal  (cytosol)
   Genes: k141_1617_65

45. 4-amino-2-methyl-5-phosphomethylpyrimidine synthetase
   5-amino-1-(5-phospho-D-ribosyl)imidazole + H2O + Nicotinamide adenine dinucleotide => 4-Amino-2-methyl-5-phosphomethylpyrimidine + 2 Formate + 3 H+ + Nicotinamide adenine dinucleotide - reduced  (cytosol)
   Genes: k141_1464_97

46. Phosphomethylpyrimidine kinase, EC 2.7.4.7
   4-Amino-2-methyl-5-phosphomethylpyrimidine + ATP => 2-Methyl-4-amino-5-hydroxymethylpyrimidine diphosphate + ADP  (cytosol)
   Genes: k141_1464_94 or k141_947_29

47. 5-amino-6-(5-phosphoribosylamino)uracil reductase, EC 1.1.1.193
   5-Amino-6-(5'-phosphoribosylamino)uracil + H+ + Nicotinamide adenine dinucleotide phosphate - reduced => 5-Amino-6-(5'-phosphoribitylamino)uracil + Nicotinamide adenine dinucleotide phosphate  (cytosol)
   Genes: k141_277_92

48. Pyrimidine phosphatase, EC 3.1.3.-, 3.1.3.104
   5-Amino-6-(5'-phosphoribitylamino)uracil + H2O => 4-(1-D-Ribitylamino)-5-aminouracil + Phosphate  (cytosol)

49. L-aspartate oxidase
   L-Aspartate + Ubiquinone-8 => H+ + Iminoaspartate + Ubiquinol-8  (cytosol)
   Genes: k141_1464_215

50. L-aspartate oxidase, EC 1.5.99
   L-Aspartate + Fumarate => H+ + Iminoaspartate + Succinate  (cytosol)
   Genes: k141_1464_215

51. L-aspartate oxidase, EC 1.4.3.16
   L-Aspartate + O2 => Hydrogen peroxide + H+ + Iminoaspartate  (cytosol)
   Genes: k141_1464_215

52. 3,4-Dihydroxy-2-butanone-4-phosphate synthase, EC 4.1.99.12
   D-Ribulose 5-phosphate => 3,4-dihydroxy-2-butanone 4-phosphate + Formate  (cytosol)

53. Erythrose 4-phosphate dehydrogenase, EC 1.2.1.72
   D-Erythrose 4-phosphate + H2O + Nicotinamide adenine dinucleotide <=> 4-Phospho-D-erythronate + 2 H+ + Nicotinamide adenine dinucleotide - reduced  (cytosol)
   Genes: k141_1464_202

54. Erythronate 4-phosphate (4per) dehydrogenase, EC 1.1.1.290
   4-Phospho-D-erythronate + Nicotinamide adenine dinucleotide <=> H+ + Nicotinamide adenine dinucleotide - reduced + 2-Oxo-3-hydroxy-4-phosphobutanoate  (cytosol)
   Genes: k141_1464_160

55. R01195
   Reduced ferredoxin + H+ + Nicotinamide adenine dinucleotide phosphate => Oxidized ferredoxin + Nicotinamide adenine dinucleotide phosphate - reduced  (cytosol)
   Genes: k141_76_44

56. GDP diphosphokinase, EC 2.7.6.5
   ATP + GDP => AMP + H+ + Guanosine 3',5'-bis(diphosphate)  (cytosol)
   Genes: k141_97_3 or k141_97_34

57. Guanosine-3',5'-bis(diphosphate) 3'-diphosphatase, EC 3.1.7.2
   H2O + Guanosine 3',5'-bis(diphosphate) => GDP + Diphosphate  (cytosol)
   Genes: k141_97_3 or k141_97_34

58. Glutathione oxidoreductase, EC 1.8.1.7
   Oxidized glutathione + H+ + Nicotinamide adenine dinucleotide phosphate - reduced <=> 2 Reduced glutathione + Nicotinamide adenine dinucleotide phosphate  (cytosol)
   Genes: k141_1527_22 or k141_183_127

59. Glutathione hydralase (periplasmic), EC 3.4.19.13
   Reduced glutathione + H2O => Cys Gly + L-Glutamate  (periplasm)

60. GTP cyclohydrolase I, EC 3.5.4.16
   GTP + H2O => 2-Amino-4-hydroxy-6-(erythro-1,2,3-trihydroxypropyl)dihydropteridine triphosphate + Formate + H+  (cytosol)
   Genes: k141_1527_87

61. Dihydroneopterin triphosphate pyrophosphatase, EC 3.6.1.67
   2-Amino-4-hydroxy-6-(erythro-1,2,3-trihydroxypropyl)dihydropteridine triphosphate + H2O => Dihydroneopterin monophosphate + H+ + Diphosphate  (cytosol)
   Genes: k141_1617_41 or k141_277_87 or k141_76_36 or k141_97_98

62. Dihydroneopterin monophosphate dephosphorylase, EC 3.6.1.-
   Dihydroneopterin monophosphate + H2O => Dihydroneopterin + Phosphate  (cytosol)
   Genes: k141_1617_151 or k141_1617_41 or k141_277_87 or k141_97_98

63. Dihydroneopterin aldolase reversible, EC 4.1.2.25
   Dihydroneopterin <=> 6-hydroxymethyl dihydropterin + Glycolaldehyde  (cytosol)

64. 6-hydroxymethyl-dihydropterin pyrophosphokinase, EC 2.7.6.3
   6-hydroxymethyl dihydropterin + ATP => 6-hydroxymethyl-dihydropterin pyrophosphate + AMP + H+  (cytosol)
   Genes: k141_1527_85 or k141_1527_86

65. GTP diphosphokinase, EC 2.7.6.5
   ATP + GTP => AMP + Guanosine 3'-diphosphate 5'-triphosphate + H+  (cytosol)
   Genes: k141_97_3 or k141_97_34

66. Guanosine 3'-diphosphate 5'-triphosphate 3'-diphosphatase, EC 3.1.7.2
   Guanosine 3'-diphosphate 5'-triphosphate + H2O => GTP + Diphosphate  (cytosol)
   Genes: k141_97_3

67. Guanosine-5'-triphosphate,3'-diphosphate diphosphatase, EC 3.6.1.11, 3.6.1.40
   Guanosine 3'-diphosphate 5'-triphosphate + H2O => H+ + Phosphate + Guanosine 3',5'-bis(diphosphate)  (cytosol)
   Genes: k141_1464_334

68. Hydroxyethylthiazole kinase, EC 2.7.1.50
   4-Methyl-5-(2-hydroxyethyl)-thiazole + ATP => 4-Methyl-5-(2-phosphoethyl)-thiazole + ADP + H+  (cytosol)
   Genes: k141_1387_1 or k141_1464_98

69. Hydroxymethylpyrimidine kinase (ATP), EC 2.7.1.49
   4-Amino-5-hydroxymethyl-2-methylpyrimidine + ATP => 4-Amino-2-methyl-5-phosphomethylpyrimidine + ADP + H+  (cytosol)
   Genes: k141_1464_94

70. Isochorismate synthase, EC 5.4.4.2
   Chorismate <=> Isochorismate  (cytosol)

71. Lipoyl-adenylate protein ligase
   Lipoyl-AMP => AMP + Lipoate (protein bound)  (cytosol)
   Genes: k141_1464_16

72. L threonine kinase, EC 2.7.1.177
   ATP + L-Threonine => ADP + H+ + L-Threonine O-3-phosphate  (cytosol)
   Genes: k141_1464_244 or k141_76_19

73. NAD diphosphatase, EC 3.6.1.22, 3.6.1.9
   H2O + Nicotinamide adenine dinucleotide => AMP + 2 H+ + NMN  (cytosol)
   Genes: k141_1464_10 or k141_1464_299

74. Nicotinamide-nucleotide adenylyltransferase, EC 2.7.7.1, 2.7.7.18
   ATP + H+ + NMN => Nicotinamide adenine dinucleotide + Diphosphate  (cytosol)
   Genes: k141_1643_18

75. NAD kinase, EC 2.7.1.23
   ATP + Nicotinamide adenine dinucleotide => ADP + H+ + Nicotinamide adenine dinucleotide phosphate  (cytosol)
   Genes: k141_1643_8

76. NAD nucleosidase, EC 3.2.2.5, 3.2.2.6, 3.5.1.-
   H2O + Nicotinamide adenine dinucleotide => ADPribose + H+ + Nicotinamide  (cytosol)

77. Nicotinamidase, EC 3.5.1.19
   H2O + Nicotinamide => Nicotinate + Ammonium  (cytosol)
   Genes: k141_860_81

78. Nicotinic acid mononucleotide pyrophosphorylase, EC 6.3.4.21
   ATP + H2O + Nicotinate + 5-Phospho-alpha-D-ribose 1-diphosphate => ADP + Nicotinate D-ribonucleotide + Phosphate + Diphosphate  (cytosol)
   Genes: k141_598_158

79. NAD synthase (nh3), EC 6.3.1.5, 6.3.5.1
   ATP + Deamino-NAD+ + Ammonium => AMP + H+ + Nicotinamide adenine dinucleotide + Diphosphate  (cytosol)
   Genes: k141_947_49

80. PDBL_3
   Dihydroxyacetone phosphate + L-Glutamine + D-Ribulose 5-phosphate => L-Glutamate + 3 H2O + H+ + Phosphate + Pyridoxal 5'-phosphate  (cytosol)
   Genes: k141_598_185 and k141_598_186

81. PDBL_4
   Dihydroxyacetone phosphate + L-Glutamine + Alpha-D-Ribose 5-phosphate => L-Glutamate + 3 H2O + H+ + Phosphate + Pyridoxal 5'-phosphate  (cytosol)
   Genes: k141_598_185 and k141_598_186

82. Phosphopantothenoylcysteine decarboxylase, EC 4.1.1.36
   N-((R)-4-Phosphopantothenoyl)-L-cysteine + H+ => CO2 + Pantetheine 4'-phosphate  (cytosol)

83. Pantetheine-phosphate adenylyltransferase, EC 2.7.7.3
   ATP + H+ + Pantetheine 4'-phosphate => Dephospho-CoA + Diphosphate  (cytosol)
   Genes: k141_1464_364 or k141_598_150

84. Dephospho-CoA kinase, EC 2.7.1.24
   ATP + Dephospho-CoA => ADP + Coenzyme A + H+  (cytosol)
   Genes: k141_1464_364

85. Riboflavin synthase, EC 2.5.1.9
   2 6,7-Dimethyl-8-(1-D-ribityl)lumazine => 4-(1-D-Ribitylamino)-5-aminouracil + Riboflavin C17H20N4O6  (cytosol)

86. Riboflavin kinase, EC 2.7.1.26
   ATP + Riboflavin C17H20N4O6 => ADP + FMN C17H19N4O9P + H+  (cytosol)
   Genes: k141_183_120

87. FMN adenylyltransferase, EC 2.7.7.2
   ATP + FMN C17H19N4O9P + H+ => Flavin adenine dinucleotide oxidized + Diphosphate  (cytosol)
   Genes: k141_183_120

88. Ribosylnicotinamide kinase, EC 2.7.1.22
   ATP + N Ribosylnicotinamide => ADP + H+ + NMN  (cytosol)

89. O-succinylbenzoate-CoA synthase, EC 4.2.1.113
   2-Succinyl-6-hydroxy-2,4-cyclohexadiene-1-carboxylate => H2O + O-Succinylbenzoate  (cytosol)

90. O-succinylbenzoate-CoA ligase, EC 6.2.1.26
   ATP + Coenzyme A + O-Succinylbenzoate => AMP + Diphosphate + O-Succinylbenzoyl-CoA  (cytosol)
   Genes: k141_860_40

91. Naphthoate synthase, EC 4.1.3.36
   O-Succinylbenzoyl-CoA => Coenzyme A + 1,4-Dihydroxy-2-naphthoate  (cytosol)

92. Tyrosine lyase, EC 4.1.99.19
   S-Adenosyl-L-methionine + Nicotinamide adenine dinucleotide phosphate - reduced + L-Tyrosine => P-Cresol + 5'-Deoxyadenosine + Dehydroglycine + H+ + L-Methionine + Nicotinamide adenine dinucleotide phosphate  (cytosol)
   Genes: k141_1617_124

93. 3-methyl-2-oxobutanoate hydroxymethyltransferase, EC 2.1.2.11
   3-Methyl-2-oxobutanoate + H2O + 5,10-Methylenetetrahydrofolate => 2-Dehydropantoate + 5,6,7,8-Tetrahydrofolate  (cytosol)

94. 2-dehydropantoate 2-reductase, EC 1.1.1.169
   2-Dehydropantoate + H+ + Nicotinamide adenine dinucleotide phosphate - reduced => Nicotinamide adenine dinucleotide phosphate + (R)-Pantoate  (cytosol)
   Genes: k141_199_17

95. Pantothenate synthase, EC 6.3.2.1
   Beta-Alanine + ATP + (R)-Pantoate => AMP + H+ + (R)-Pantothenate + Diphosphate  (cytosol)
   Genes: k141_1612_18

96. Pantothenate kinase, EC 2.7.1.33
   ATP + (R)-Pantothenate => D-4'-Phosphopantothenate + ADP + H+  (cytosol)
   Genes: k141_1527_7

97. 4-Hydroxy-L-threonine kinase, EC 2.7.1
   4-Hydroxy-L-threonine + ATP => ADP + H+ + O-Phospho-4-hydroxy-L-threonine  (cytosol)

98. 4-Hydroxy-L-threonine synthase, EC 4.2.3.1
   H2O + O-Phospho-4-hydroxy-L-threonine => 4-Hydroxy-L-threonine + Phosphate  (cytosol)
   Genes: k141_1643_15

99. Hypothetical enyme, EC 3.1.3.74
   H2O + Pyridoxamine 5'-phosphate => Phosphate + Pyridoxamine  (cytosol)

100. Pyridoxamine kinase, EC 2.7.1.35
   ATP + Pyridoxamine => ADP + H+ + Pyridoxamine 5'-phosphate  (cytosol)
   Genes: k141_947_29

101. Pyridoxine 5-phosphate phosphatase, EC 3.1.3.74
   H2O + Pyridoxine 5'-phosphate => Phosphate + Pyridoxine  (cytosol)
   Genes: k141_1617_65

102. Pyridoxine kinase, EC 2.7.1.35
   ATP + Pyridoxine => ADP + H+ + Pyridoxine 5'-phosphate  (cytosol)
   Genes: k141_947_29